One subsystem of EMBL GEMs Clostridium lentocellum DSM 5427, a genome-scale metabolic model of Clostridium lentocellum DSM 5427: 21 reactions and 23 genes.
The model file names no subsystems; reactions are grouped by the subsystem or pathway that their identifiers have in BiGG, VMH, KEGG or MetaCyc, so a group may be only a fragment of its pathway.

1. Adenylosuccinate synthase, EC 6.3.4.4
   L-Aspartate + GTP + IMP → N6-(1,2-Dicarboxyethyl)-AMP + GDP + 2 H+ + Phosphate  (cytosol)
   Genes: WP_013656115.1

2. Adenylsuccinate lyase, EC 4.3.2.2
   N6-(1,2-Dicarboxyethyl)-AMP ⇌ AMP + Fumarate  (cytosol)
   Genes: WP_013657464.1

3. Adenylosuccinate lyase, EC 4.3.2.2
   (S)-2-[5-Amino-1-(5-phospho-D-ribosyl)imidazole-4-carboxamido]succinate ⇌ 5-Amino-1-(5-Phospho-D-ribosyl)imidazole-4-carboxamide + Fumarate  (cytosol)
   Genes: WP_013657464.1

4. Phosphoribosylaminoimidazolecarboxamide formyltransferase, EC 2.1.2.3
   10-Formyltetrahydrofolate + 5-Amino-1-(5-Phospho-D-ribosyl)imidazole-4-carboxamide ⇌ 5-Formamido-1-(5-phospho-D-ribosyl)imidazole-4-carboxamide + 5,6,7,8-Tetrahydrofolate  (cytosol)
   Genes: WP_013658179.1

5. IMP cyclohydrolase, EC 3.5.4.10
   H2O + IMP ⇌ 5-Formamido-1-(5-phospho-D-ribosyl)imidazole-4-carboxamide  (cytosol)
   Genes: WP_013658179.1

6. Phosphoribosylglycinamide formyltransferase, EC 2.1.2.2
   10-Formyltetrahydrofolate + N1-(5-Phospho-D-ribosyl)glycinamide ⇌ N2-Formyl-N1-(5-phospho-D-ribosyl)glycinamide + H+ + 5,6,7,8-Tetrahydrofolate  (cytosol)
   Genes: WP_013656494.1

7. Phosphoribosylformylglycinamidine synthase, EC 6.3.5.3
   ATP + N2-Formyl-N1-(5-phospho-D-ribosyl)glycinamide + L-Glutamine + H2O → ADP + 2-(Formamido)-N1-(5-phospho-D-ribosyl)acetamidine + L-Glutamate + H+ + Phosphate  (cytosol)
   Genes: WP_013656489.1

8. Phosphoribosylaminoimidazole synthase, EC 6.3.3.1
   ATP + 2-(Formamido)-N1-(5-phospho-D-ribosyl)acetamidine → ADP + 5-amino-1-(5-phospho-D-ribosyl)imidazole + 2 H+ + Phosphate  (cytosol)
   Genes: WP_041713536.1

9. Aspartate carbamoyltransferase, EC 2.1.3.2
   L-Aspartate + Carbamoyl phosphate → N-Carbamoyl-L-aspartate + H+ + Phosphate  (cytosol)
   Genes: WP_013656831.1

10. Dihydroorotase, EC 3.5.2.3
   (S)-Dihydroorotate + H2O ⇌ N-Carbamoyl-L-aspartate + H+  (cytosol)
   Genes: WP_013656832.1 or WP_013657020.1 or WP_013659045.1

11. CTP synthase (glutamine), EC 6.3.4.2
   ATP + L-Glutamine + H2O + UTP → ADP + CTP + L-Glutamate + 2 H+ + Phosphate  (cytosol)
   Genes: WP_013656082.1

12. Dihydroorotic acid (menaquinone-8)
   (S)-Dihydroorotate + Menaquinone 8 → Menaquinol 8 + Orotate  (cytosol)
   Genes: WP_013656836.1 and WP_041713600.1

13. Orotate phosphoribosyltransferase, EC 2.4.2.10
   Orotidine 5'-phosphate + Diphosphate ⇌ Orotate + 5-Phospho-alpha-D-ribose 1-diphosphate  (cytosol)
   Genes: WP_013656838.1

14. Glutamine phosphoribosyldiphosphate amidotransferase, EC 2.4.2.14
   L-Glutamine + H2O + 5-Phospho-alpha-D-ribose 1-diphosphate → L-Glutamate + Diphosphate + 5-Phospho-beta-D-ribosylamine  (cytosol)
   Genes: WP_013656492.1 or WP_013656594.1

15. Phosphoribosylglycinamide synthase, EC 6.3.4.13
   ATP + Glycine + 5-Phospho-beta-D-ribosylamine ⇌ ADP + N1-(5-Phospho-D-ribosyl)glycinamide + H+ + Phosphate  (cytosol)
   Genes: WP_013656495.1

16. Dihydoorotic acid dehydrogenase  irreversible, EC 1.3.99.11
   (S)-Dihydroorotate + O2 → Hydrogen peroxide + Orotate  (cytosol)
   Genes: WP_013656836.1 and WP_041713600.1

17. IMP dehydrogenase, EC 1.1.1.205
   H2O + IMP + NAD+ → H+ + NADH + Xanthosine 5'-phosphate  (cytosol)
   Genes: WP_013658296.1 or WP_013659178.1

18. GMP synthase, EC 6.3.5.2
   ATP + L-Glutamine + H2O + Xanthosine 5'-phosphate → AMP + L-Glutamate + GMP + 2 H+ + Diphosphate  (cytosol)
   Genes: WP_013658295.1

19. Guanylate kinase  GMPdATP, EC 2.7.4.8
   DATP + GMP ⇌ DADP + GDP  (cytosol)
   Genes: WP_013656790.1

20. Orotidine-5'-phosphate decarboxylase, EC 4.1.1.23
   H+ + Orotidine 5'-phosphate → CO2 + UMP  (cytosol)
   Genes: WP_013656833.1

21. Phosphoribosylaminoimidazolesuccinocarboxamide synthase, EC 6.3.2.6
   5-amino-1-(5-phospho-D-ribosyl)imidazole-4-carboxylate + L-Aspartate + ATP → (S)-2-[5-Amino-1-(5-phospho-D-ribosyl)imidazole-4-carboxamido]succinate + ADP + H+ + Phosphate  (cytosol)
   Genes: WP_013656491.1

Genes: WP_013657464.1, WP_013656115.1, WP_013658179.1, WP_013656831.1, WP_013656082.1, WP_013656836.1, WP_041713600.1, WP_013656832.1, WP_013657020.1, WP_013659045.1, WP_013656494.1, WP_013656790.1, WP_013656492.1, WP_013656594.1, WP_013658295.1, WP_013658296.1, WP_013659178.1, WP_013656833.1, WP_013656838.1, WP_013656495.1, WP_041713536.1, WP_013656491.1, WP_013656489.1

Subsystem: Purine and Pyrimidine Biosynthesis